Monobactam biosynthesis - Stenotrophomonas sp. WZN-1
KEGG pathway sten00261
Organism: Stenotrophomonas sp. WZN-1 (Prokaryotes > Bacteria > other Gammaproteobacteria > Stenotrophomonas)
Derived from the reference map by orthology, which does not show that the pathway is active here.
Class: Metabolism > Biosynthesis of other secondary metabolites

Reactions
- L-Aspartate => 4-Phospho-L-aspartate. ATP + L-Aspartate <=> ADP + 4-Phospho-L-aspartate (R00480, EC 2.7.2.4). Catalysed by bifunctional aspartokinase / homoserine dehydrogenase 1: CCR98_09410; bifunctional diaminopimelate decarboxylase / aspartate kinase: lysA (CCR98_05420).
- Pyruvate + L-Aspartate 4-semialdehyde => (2S,4S)-4-Hydroxy-2,3,4,5-tetrahydrodipicolinate. L-Aspartate 4-semialdehyde + Pyruvate <=> (2S,4S)-4-Hydroxy-2,3,4,5-tetrahydrodipicolinate + H2O (R10147, EC 4.3.3.7). Catalysed by 4-hydroxy-tetrahydrodipicolinate synthase: CCR98_08275, CCR98_09320.
- (2S,4S)-4-Hydroxy-2,3,4,5-tetrahydrodipicolinate => 2,3,4,5-Tetrahydrodipicolinate. 2,3,4,5-Tetrahydrodipicolinate + NAD+ + H2O <=> (2S,4S)-4-Hydroxy-2,3,4,5-tetrahydrodipicolinate + NADH + H+ (R04198, EC 1.17.1.8). Catalysed by 4-hydroxy-tetrahydrodipicolinate reductase: CCR98_09715.
- (2S,4S)-4-Hydroxy-2,3,4,5-tetrahydrodipicolinate => 2,3,4,5-Tetrahydrodipicolinate. 2,3,4,5-Tetrahydrodipicolinate + NADP+ + H2O <=> (2S,4S)-4-Hydroxy-2,3,4,5-tetrahydrodipicolinate + NADPH + H+ (R04199, EC 1.17.1.8). Catalysed by 4-hydroxy-tetrahydrodipicolinate reductase: CCR98_09715.

Other genes on the map
- CCR98_14830: aspartate-semialdehyde dehydrogenase [K00133; EC 1.2.1.11]
